AGORA2 Escherichia coli FRIK1997: Others
Organism: Escherichia coli FRIK1997
6 reactions and 8 genes.

1. Carnityl-CoA dehydratse (CRNCDH), EC 4.2.1.149
   L-Carnitinyl-CoA <=> crotonobetainyl-CoA + H2O  (cytosol)
   Genes: BC48_RS00885 or WP_001303785.1

2. 2,3-dihydroxybenzoate adenylate synthase (DHBS), EC 2.7.7.58
   2,3-Dihydroxybenzoate + ATP + H+ => (2,3-Dihydroxybenzoyl)adenylate + Diphosphate  (cytosol)
   Genes: BC48_RS04030

3. Protein arginine iminohydrolase (PARGIH)
   L-Arginyl-Protein + H2O + H+ <=> Ammonium + Protein L-citrulline  (cytosol)
   Genes: BC48_RS03670

4. NADPH protein-disulfide oxidoreductase (PRODTHLOX)
   NADP+ + Protein dithiol <=> H+ + NADPH + Protein disulfide  (cytosol)
   Genes: BC48_RS27655

5. triphosphoribosyl-dephospho-CoA synthase (TPRDPCOAS)
   ATP + Dephospho-CoA + H+ <=> Adenine + 2-(5-triphosphoribosyl)-3-dephospho-CoA  (cytosol)
   Genes: WP_001295473.1 or BC48_RS18510

6. Peptide-methionine thioredoxin-disulfide S-oxidoreductase (TRDOXOX)
   H2O + Peptide-L-methionine + Oxidized thioredoxin <=> Peptide-L-methionine (R)-S-oxide + Reduced thioredoxin  (cytosol)
   Genes: BC48_RS13460

Genes: BC48_RS00885, WP_001303785.1, BC48_RS04030, BC48_RS03670, BC48_RS27655, WP_001295473.1, BC48_RS18510, BC48_RS13460